AGORA2 Campylobacter jejuni subsp jejuni LMG 9872: Arginine and proline metabolism
Organism: Campylobacter jejuni subsp jejuni LMG 9872
27 reactions and 30 genes.

1. 1-Pyrroline-4-hydroxy-2-carboxylate aminohydrolase (decyclizing) (1P4H2CBXLAH), EC 3.5.4.22
   1-Pyrroline-4-hydroxy-2-carboxylate + H2O + H+ <-> 2,5-Dioxopentanoate + Ammonium  (cytosol)
   Genes: CJE89_RS01265

2. 5-deoxyadenosine nuclosidase (5DOAN)
   5-Deoxyadenosine + H2O -> 5-deoxyribose + Adenine  (cytosol)

3. acetylglutamate kinase (ACGK), EC 2.7.2.8
   N-acetyl-L-glutamate(2-) + ATP -> N-acetyl-L-gamma-glutamyl phosphate(3-) + ADP  (cytosol)
   Genes: 889236.3.1059.peg

4. N-acetylornithine carbamoyltransferase (ACOCT), EC 2.1.3.9
   N(2)-acetyl-L-ornithine + Carbamoyl phosphate -> N-Acetyl-L-citrulline + phosphate  (cytosol)
   Genes: WP_002934237.1 or CJE89_RS01380

5. acetylornithine transaminase (ACOTA), EC 2.6.1.11
   N(2)-acetyl-L-ornithine + 2-Oxoglutarate <-> 2-acetamido-5-oxopentanoate + L-glutamate  (cytosol)
   Genes: 889236.3.1060_7.peg

6. glutamate 5-kinase (GLU5K), EC 2.7.2.11
   ATP + L-glutamate -> ADP + L-Glutamate 5-phosphate  (cytosol)
   Genes: 889236.3.1289.peg

7. Glutamate-5-semialdehyde dehydrogenase, reversible (G5SDr), EC 1.2.1.41
   L-Glutamate 5-phosphate + H+ + NADPH <-> L-Glutamate 5-semialdehyde + NADP+ + phosphate  (cytosol)
   Genes: 889236.3.912.peg

8. Adenosylmethionine Decarboxylase (ADMDC), EC 4.1.1.50
   S-Adenosyl-L-methionine + H+ -> S-Adenosylmethioninamine + CO2  (cytosol)

9. allophanate hydrolase (ALPHNH), EC 3.5.1.54
   Allophanate + H2O + 3 H+ -> 2 CO2 + 2 Ammonium  (cytosol)
   Genes: (WP_002932606.1 or WP_002932609.1) or (CJE89_RS06415 and CJE89_RS06410)

10. amidase (AMID), EC 3.5.1.4
   4-Guanidinobutanamide + H2O -> 4-Guanidinobutanoate + Ammonium  (cytosol)
   Genes: CJE89_RS00530

11. L-Arginine:glycine amidinotransferase (ARGAMDTR)
   4-Aminobutanoate + L-arginine <-> 4-Guanidinobutanoate + Ornithine  (cytosol)
   Genes: WP_002934097.1 or CJE89_RS02120

12. amidase (AMID2), EC 3.5.1.4
   H2O + 2-Phenylacetamide -> Ammonium + phenylacetate  (cytosol)
   Genes: CJE89_RS00530

13. amidase (AMID4), EC 3.5.1.4
   Acetamide + H2O -> Acetate + Ammonium  (cytosol)
   Genes: CJE89_RS00530

14. amidase (AMID5), EC 3.5.1.4
   Acrylamide + H2O -> acrylate + Ammonium  (cytosol)
   Genes: CJE89_RS00530

15. arginine decarboxylase (ARGDC), EC 4.1.1.19
   L-arginine + H+ -> agmatinium(2+) + CO2  (cytosol)
   Genes: WP_002934451.1 or CJE89_RS00345

16. Agmantine deiminase (AGMD), EC 3.5.3.12
   agmatinium(2+) + H2O -> N-Carbamoylputrescine + Ammonium  (cytosol)
   Genes: CJE89_RS00520

17. Creatinine iminohydrolase (CRTNIH)
   creatinine + H2O + H+ <-> N-Methylhydantoin + Ammonium  (cytosol)
   Genes: CJE89_RS03830 or WP_002855920.1 or CJE89_RS00815

18. L-Erythro-4-Hydroxyglutamate:2-Oxoglutarate Aminotransferase (EHGLAT), EC 2.6.1.1
   2-Oxoglutarate + erythro-4-hydroxy-L-glutamate(1-) -> 4-hydroxy-2-oxoglutarate(2-) + L-glutamate  (cytosol)
   Genes: WP_002934450.1 or CJE89_RS04255 or CJE89_RS00355 or WP_002933332.1

19. gamma-glutamyl-gamma aminobutyric acid dehydrogenase (GGGABADr), EC 1.2.1.-
   gamma-glutamyl-gamma-butyraldehyde + H2O + NADP+ <-> gamma-glutamyl-gamma aminobutyric acid + 2 H+ + NADPH  (cytosol)
   Genes: WP_002932856.1 or CJE89_RS05765

20. Gamma-glutamyl-gamma aminobutyric acid dehydrogenase, NAD (GGGABARr), EC 1.2.1.-
   gamma-glutamyl-gamma-butyraldehyde + H2O + NAD+ <-> gamma-glutamyl-gamma aminobutyric acid + 2 H+ + NADH  (cytosol)
   Genes: CJE89_RS05765 or WP_002932856.1

21. Glutathionylspermidine synthetase (GSPMDS), EC 6.3.1.8
   ATP + Reduced glutathione + Spermidine -> ADP + Glutathionylspermidine + H+ + phosphate  (cytosol)
   Genes: WP_002933974.1

22. methylthioadenosine nucleosidase (MTAN), EC 3.2.2.16
   5-Methylthioadenosine + H2O -> 5-Methylthio-D-ribose + Adenine  (cytosol)

23. L-ProlineNADP+ 5-oxidoreductase (P5CRyr), EC 1.5.1.2
   NADP+ + L-proline <-> 1-Pyrroline-5-carboxylate + 2 H+ + NADPH  (cytosol)
   Genes: WP_002932769.1 or CJE89_RS06020

24. L-ProlineNAD+ 5-Oxidoreductase (PRO1x), EC 1.5.1.2, 1.5.99.8
   NAD+ + L-proline -> 1-Pyrroline-5-carboxylate + 2 H+ + NADH  (cytosol)
   Genes: CJE89_RS06020 or WP_002932769.1

25. Proline Dehydrogenase (PROD2), EC 1.5.-.-, 1.5.99.8
   FAD + L-proline -> 1-Pyrroline-5-carboxylate + FADH2 + H+  (cytosol)
   Genes: CJE89_RS07085

26. Proline dehydrogenase (trans-4-Hydroxy-L-proline) (PROD3), EC 1.5.99.8
   trans-4-hydroxy-L-proline + FAD <-> L-1-Pyrroline-3-hydroxy-5-carboxylate + FADH2 + H+  (cytosol)
   Genes: CJE89_RS07085

27. urease (UREA), EC 3.5.1.5
   H2O + 2 H+ + Urea -> CO2 + 2 Ammonium  (cytosol)
   Genes: CJE89_RS00530